1122921.3 (emmamglass/ProbioticsAndWomensHealth): Monoterpenoid biosynthesis
Organism: Paenibacillus massiliensis 2301065 = DSM 16942
3 reactions and 1 gene.
The model file names no subsystems; reactions are grouped by the subsystem or pathway that their identifiers have in BiGG, VMH, KEGG or MetaCyc, so a group may be only a fragment of its pathway.

reaction | equation | compartment | EC | gene rule | PMID
(-)-Limonene,NADPH:oxygen oxidoreductase (6-hydroxylating) | Limonene + NADPH + O2 + H+ -> (-)-trans-Carveol + H2O + NADP | cytosol | 1.14.13.48 | ag:AAC25032 | -
Carveol Dehydrogenase | NADP + (-)-trans-Carveol <-> Carvol + NADPH + H+ | cytosol | 1.1.1.243 | ag:AAC25032 | -
(-)-Limonene,NADPH:oxygen oxidoreductase (7-hydroxylating) | NADPH + O2 + H+ + Limonene -> Perillyl alcohol + H2O + NADP | cytosol | 1.14.13.49 | ag:AAC25032 | -